Fatty acid elongation in an organism or community that the file does not name
Subsystem of Model Exported from COBRA Toolbox (Rimmi-K/chkn26), a genome-scale metabolic model of an organism or community that the file does not name. It holds 6 reactions and 5 genes.
The model file names no subsystems; reactions are grouped by the subsystem or pathway that their identifiers have in BiGG, VMH, KEGG or MetaCyc, so a group may be only a fragment of its pathway.

1. fatty acyl-CoA synthase (n-C8:0CoA), lumped reaction
   Acetyl-CoA + 9 H+ + 3 Malonyl-CoA + 6 NADPH => 3 CO2 + 3 CoA + 3 H2O + 6 NADP+ + Octanoyl-CoA (n-C8:0CoA)  (cytosol)
   Genes: G_396061

2. fatty acyl-CoA synthase (n-C10:0CoA), EC 2.3.1.86
   3 H+ + Malonyl-CoA + 2 NADPH + Octanoyl-CoA (n-C8:0CoA) => CO2 + CoA + Decanoyl-CoA (n-C10:0CoA) + H2O + 2 NADP+  (cytosol)
   Genes: G_396061 or (G_396061 and G_428772 and G_428646 and G_420858)

3. fatty-acyl-CoA synthase (n-C12:0CoA), EC 2.3.1.86
   Decanoyl-CoA (n-C10:0CoA) + 3 H+ + Malonyl-CoA + 2 NADPH => CO2 + CoA + Dodecanoyl-CoA (n-C12:0CoA) + H2O + 2 NADP+  (cytosol)
   Genes: G_396061 or (G_396061 and G_428772 and G_428646 and G_420858)

4. fatty-acyl-CoA synthase (n-C14:0CoA), EC 2.3.1.86
   Dodecanoyl-CoA (n-C12:0CoA) + 3 H+ + Malonyl-CoA + 2 NADPH => CO2 + CoA + H2O + 2 NADP+ + Tetradecanoyl-CoA (n-C14:0CoA)  (cytosol)
   Genes: G_396061 or (G_396061 and G_428772 and G_428646 and G_420858)

5. fatty-acyl-CoA synthase (n-C16:0CoA), EC 2.3.1.86
   3 H+ + Malonyl-CoA + 2 NADPH + Tetradecanoyl-CoA (n-C14:0CoA) => CO2 + CoA + H2O + 2 NADP+ + Palmitoyl-CoA (n-C16:0CoA)  (cytosol)
   Genes: G_396061 or (G_396061 and G_428772 and G_428646 and G_420858)

6. palmitoyl-CoA desaturase (n-C16:0CoA -> n-C16:1CoA), EC 1.14.19.1
   H+ + NADH + O2 + Palmitoyl-CoA (n-C16:0CoA) => 2 H2O + Hexadecenoyl-CoA (n-C16:1CoA) + NAD+  (cytosol)
   Genes: G_395706
   Evidence: PMID 14967823
   Note: for homo sapiens, noted to actually be NADH-cyt b5, using NADH at present NJ